Arachidonic acid metabolism in Saccharomyces cerevisiae S288C
Subsystem of The Consensus Genome-Scale Metabolic Model of Yeast (hongzhonglu/digital_cell_course), a genome-scale metabolic model of Saccharomyces cerevisiae S288C. It holds 6 reactions and 1 gene.

- H2O + leukotriene A4 ⇌ (5S,6S)-di-HETE in the cytoplasm. leukotriene A4 hydrolase (EC 3.3.2.6), encoded by LAP2. PMID 11601994.
- H2O + leukotriene A4 ⇌ (5S,6S)-di-HETE in the nucleus. leukotriene A4 hydrolase (EC 3.3.2.6), encoded by LAP2. PMID 11601994.
- H2O + leukotriene A4 ⇌ Delta(6)-trans,Delta(8)-cis-leukotriene B4 in the cytoplasm. leukotriene A4 hydrolase (EC 3.3.2.6), encoded by LAP2. PMID 11601994.
- H2O + leukotriene A4 ⇌ Delta(6)-trans,Delta(8)-cis-leukotriene B4 in the nucleus. leukotriene A4 hydrolase (EC 3.3.2.6), encoded by LAP2. PMID 11601994.
- H2O + leukotriene A4 ⇌ leukotriene B4 in the cytoplasm. leukotriene A4 hydrolase (EC 3.3.2.6), encoded by LAP2. PMID 11601994.
- H2O + leukotriene A4 ⇌ leukotriene B4 in the nucleus. leukotriene A4 hydrolase (EC 3.3.2.6), encoded by LAP2. PMID 11601994.